Cardiolipin Biosynthesis CL(18:4(6Z,9Z,12Z,15Z)/20:5(5Z,8Z,11Z,14Z,17Z)/18:2(9Z,12Z)/22:5(4Z,7Z,10Z,13Z,16Z)) (SMP0660898)

Organism: Rattus norvegicus
Category: Metabolite Pathway / Metabolic

Description:
Cardiolipin (CL) is an important component of the inner mitochondrial membrane where it constitutes about 20% of the total lipid composition. It is essential for the optimal function of numerous enzymes that are involved in mitochondrial energy metabolism (Wikipedia). Cardiolipin biosynthesis occurs mainly in the mitochondria, but there also exists an alternative synthesis route for CDP-diacylglycerol that takes place in the endoplasmic reticulum. This second route may supplement this pathway. All membrane-localized enzymes are coloured dark green in the image. First, dihydroxyacetone phosphate (or glycerone phosphate) from glycolysis is used by the cytosolic enzyme glycerol-3-phosphate dehydrogenase [NAD(+)] to synthesize sn-glycerol 3-phosphate. Second, the mitochondrial outer membrane enzyme glycerol-3-phosphate acyltransferase esterifies an acyl-group to the sn-1 position of sn-glycerol 3-phosphate to form 1-acyl-sn-glycerol 3-phosphate (lysophosphatidic acid or LPA). Third, the enzyme 1-acyl-sn-glycerol-3-phosphate acyltransferase converts LPA into phosphatidic acid (PA or 1,2-diacyl-sn-glycerol 3-phosphate) by esterifying an acyl-group to the sn-2 position of the glycerol backbone. PA is then transferred to the inner mitochondrial membrane to continue cardiolipin synthesis. Fourth, magnesium-dependent phosphatidate cytidylyltransferase catalyzes the conversion of PA into CDP-diacylglycerol. Fifth, CDP-diacylglycerol--glycerol-3-phosphate 3-phosphatidyltransferase synthesizes phosphatidylglycerophosphate (PGP). Sixth, phosphatidylglycerophosphatase and protein-tyrosine phosphatase dephosphorylates PGP to form phosphatidylglycerol (PG). Last, cardiolipin synthase catalyzes the synthesis of cardiolipin by transferring a phosphatidyl group from a second CDP-diacylglycerol to PG. It requires a divalent metal cation cofactor.

References:
PMID 15057822, PMID 22673903, PMID 15489334, PMID 15632090